De Novo Triacylglycerol Biosynthesis TG(22:4(7Z,10Z,13Z,16Z)/22:4(7Z,10Z,13Z,16Z)/24:0) (SMP0068352, PW069362)

Organism: Mus musculus
Category: Metabolic

Summary:
A triglyceride (TG, triacylglycerol, TAG, or triacylglyceride) is an ester derived from glycerol and three fatty acids. Triglycerides are the main constituents of body fat in humans and other animals, as well as vegetable fat. They are also present in the blood to enable the bidirectional transference of adipose fat and blood glucose from the liver, and are a major component of human skin oils (Wikipedia). De novo biosynthesis of triglycerides is also known as the phosphatidic acid pathway, and it is mainly associated with the liver and adipose tissue. All membrane-localized enzymes are coloured dark green in the image. First, dihydroxyacetone phosphate (or glycerone phosphate) from glycolysis is used by the cytosolic enzyme glycerol-3-phosphate dehydrogenase [NAD(+)] to synthesize sn-glycerol 3-phosphate. Second, the mitochondrial outer membrane enzyme glycerol-3-phosphate acyltransferase esterifies an acyl-group to the sn-1 position of sn-glycerol 3-phosphate to form 1-acyl-sn-glycerol 3-phosphate (lysophosphatidic acid or LPA). The next three steps are localized to the endoplasmic reticulum membrane. The enzyme 1-acyl-sn-glycerol-3-phosphate acyltransferase converts LPA into phosphatidic acid (1,2-diacyl-sn-glycerol 3-phosphate) by esterifying an acyl-group to the sn-2 position of the glycerol backbone. Next, magnesium-dependent phosphatidate phosphatase catalyzes the conversion of phosphatidic acid into diacylglycerol. Last, the enzyme diacylglycerol O-acyltransferase synthesizes triacylglycerol from diacylglycerol and a fatty acyl-CoA.

Reactions and transport:
1. NADH + Dihydroxyacetone phosphate + Hydrogen Ion => NAD + Glycerol 3-phosphate; catalysed by Glycerol-3-phosphate dehydrogenase [NAD(+)], cytoplasmic (Gpd1)
2. Glycerol 3-phosphate + Adrenoyl-CoA => Coenzyme A + LPA(22:4(7Z,10Z,13Z,16Z)/0:0); catalysed by Glycerol-3-phosphate acyltransferase 1, mitochondrial (Gpam)
3. Transport: LPA(22:4(7Z,10Z,13Z,16Z)/0:0) [Mitochondrial Outer Membrane] => LPA(22:4(7Z,10Z,13Z,16Z)/0:0) [Endoplasmic Reticulum Membrane]
4. LPA(22:4(7Z,10Z,13Z,16Z)/0:0) + Adrenoyl-CoA => Coenzyme A + PA(22:4(7Z,10Z,13Z,16Z)/22:4(7Z,10Z,13Z,16Z)); catalysed by 1-acyl-sn-glycerol-3-phosphate acyltransferase beta (Agpat2)
5. Water + PA(22:4(7Z,10Z,13Z,16Z)/22:4(7Z,10Z,13Z,16Z)) => DG(22:4(7Z,10Z,13Z,16Z)/22:4(7Z,10Z,13Z,16Z)/0:0) + Phosphate; catalysed by Phosphatidate phosphatase LPIN1 (Lpin1)
6. Tetracosanoyl-CoA + DG(22:4(7Z,10Z,13Z,16Z)/22:4(7Z,10Z,13Z,16Z)/0:0) => Coenzyme A + TG(22:4(7Z,10Z,13Z,16Z)/22:4(7Z,10Z,13Z,16Z)/24:0); catalysed by Diacylglycerol O-acyltransferase 1 (Dgat1)

Linked pathways:
Glycolysis via Dihydroxyacetone phosphate

Proteins:
Diacylglycerol O-acyltransferase 1 (Dgat1, Q9Z2A7); Glycerol-3-phosphate acyltransferase 1, mitochondrial (Gpam, Q61586); Phosphatidate phosphatase LPIN1 (Lpin1, Q91ZP3); 1-acyl-sn-glycerol-3-phosphate acyltransferase beta (Agpat2, Q8K3K7); Glycerol-3-phosphate dehydrogenase [NAD(+)], cytoplasmic (Gpd1, P13707)

Metabolites:
Adrenoyl-CoA; Coenzyme A; DG(22:4(7Z,10Z,13Z,16Z)/22:4(7Z,10Z,13Z,16Z)/0:0); Dihydroxyacetone phosphate; Glycerol 3-phosphate; Hydrogen Ion; LPA(22:4(7Z,10Z,13Z,16Z)/0:0); NAD; NADH; PA(22:4(7Z,10Z,13Z,16Z)/22:4(7Z,10Z,13Z,16Z)); Phosphate; TG(22:4(7Z,10Z,13Z,16Z)/22:4(7Z,10Z,13Z,16Z)/24:0); Tetracosanoyl-CoA; Water